2702.173 (emmamglass/Gardnerella_Pangenome): Porphyrin and chlorophyll metabolism
Organism: Gardnerella vaginalis
10 reactions and 12 genes.
The model file names no subsystems; reactions are grouped by the subsystem or pathway that their identifiers have in BiGG, VMH, KEGG or MetaCyc, so a group may be only a fragment of its pathway.
Gene identifiers with a prefix, such as lgn:ABM34_00760, appear to be sequence matches in KEGG and can belong to other species.

1. adenosylcobyric acid synthase (glutamine-hydrolysing) (rxn03540_c), EC 6.3.5.10
   4 L-Glutamine + Adenosyl cobyrinate diamide + 4 H2O + 4 ATP <-> Adenosylcobyric acid + 4 ADP + 4 L-Glutamate + 4 Phosphate + 4 H+  (cytosol)
   Genes: lgn:ABM34_00760

2. Glutamate--Trna Ligase (rxn32256_c), EC 6.1.1.17, 6.1.1.24
   tRNA-Glu + ATP + L-Glutamate <-> L-Glutamyl-tRNA-Glu + PPi + AMP + H+  (cytosol)
   Genes: gva:HMPREF0424_0201 or bast:BAST_1520

3. Anaerobic Cobalt Chelatase (rxn37661_c), EC 4.99.1.3
   Co2+ + Sirohydrochlorin <-> Cobalt-precorrin 2 + 2 H+  (cytosol)
   Genes: kal:KALB_1452

4. S-Adenosyl-L-Methionine:Cobalt-Precorrin-5B (C1)-Methyltransferase (rxn07587_c), EC 2.1.1.195
   Cobalt-precorrin 5B + S-Adenosyl-L-methionine <-> Cobalt-precorrin 6 + S-Adenosyl-homocysteine + H+  (cytosol)
   Genes: fpa:FPR_29210 or pth:PTH_0951 or fpra:CG447_11805

5. rxn11665 (rxn11665_c)
   Mg-Protoporphyrin IX 13-monomethyl ester + H2O + A <-> 13(1)-Hydroxy-Mg-protoporphyrin IX 13-monomethyl ester + AH2  (cytosol)
   Genes: cyj:Cyan7822_3999

6. rxn11666 (rxn11666_c)
   13(1)-Hydroxy-Mg-protoporphyrin IX 13-monomethyl ester + A <-> 13(1)-Oxo-Mg-protoporphyrin IX 13-monomethyl ester + AH2  (cytosol)
   Genes: cyj:Cyan7822_3999

7. rxn11667 (rxn11667_c)
   13(1)-Oxo-Mg-protoporphyrin IX 13-monomethyl ester + A <-> Divinylprotochlorophyllide + AH2  (cytosol)
   Genes: cyj:Cyan7822_3999

8. Magnesium-protoporphyrin IX chelatase (rxn38539_c), EC 6.6.1.1
   Mg + Protoporphyrin + H2O + ATP <-> Mg-protoporphyrin IX + ADP + Phosphate + 3 H+  (cytosol)
   Genes: ssan:NX02_18490 or mka:MK0192

9. (S)-4-Amino-5-oxopentanoate 4,5-aminomutase (rxn38136_c), EC 5.4.3.8
   L-Glutamate1-semialdehyde <-> 5-Aminolevulinate  (cytosol)
   Genes: ckp:ckrop_1905

10. Coproporphyrinogen-Iii:S-Adenosyl-L-Methionine Oxidoreductase(Decarboxylating) (rxn32318_c), EC 1.3.98.3, 1.3.99.22
   CoproporphyrinogenIII + 2 S-Adenosyl-L-methionine <-> ProtoporphyrinogenIX + 2 5'-Deoxyadenosine + 2 CO2 + 2 L-Methionine  (cytosol)
   Genes: dfo:Dform_00671

Genes: lgn:ABM34_00760, gva:HMPREF0424_0201, bast:BAST_1520, kal:KALB_1452, fpa:FPR_29210, pth:PTH_0951, fpra:CG447_11805, cyj:Cyan7822_3999, ssan:NX02_18490, mka:MK0192, ckp:ckrop_1905, dfo:Dform_00671